One subsystem of Gut microbiome atlas model msp_0307, a genome-scale metabolic model of Dorea longicatena 1 (metagenomic species pangenome msp_0307): 3 reactions.
The model file names no subsystems; reactions are grouped by the subsystem or pathway that their identifiers have in BiGG, VMH, KEGG or MetaCyc, so a group may be only a fragment of its pathway.

reaction | equation | compartment | EC | gene rule | PMID
rxn07680 | NADH + H+ + 3-Oxo-OPC8-CoA → NAD + 3-Hydroxy-OPC8-CoA | cytosol | 1.1.1.35, 1.1.1.211 | - | -
rxn07684 | NADH + H+ + 3-Oxo-OPC6-CoA → NAD + 3-Hydroxy-OPC6-CoA | cytosol | 1.1.1.35, 1.1.1.211 | - | -
rxn07688 | NADH + H+ + 3-Oxo-OPC4-CoA → NAD + 3-Hydroxy-OPC4-CoA | cytosol | 1.1.1.35, 1.1.1.211 | - | -

Subsystem: alpha-Linolenic acid metabolism